# Biosynthesis of cofactors - Xenorhabdus bovienii CS03 (part 1 of 2)
KEGG pathway xbv01240
Organism: Xenorhabdus bovienii CS03 (Prokaryotes > Bacteria > Enterobacteria > Xenorhabdus)
Projected from a reference pathway through KEGG orthologs, so not all of it need apply to this organism.
Class: Pathway map

[Heme biosynthesis, plants and bacteria, glutamate => heme (module M00121, complete in this genome)]
1. L-Glutamate => L-Glutamyl-tRNA(Glu). tRNA(Glu) + L-Glutamate + ATP <=> L-Glutamyl-tRNA(Glu) + Diphosphate + AMP (R05578, EC 6.1.1.17). Catalysed by glutamyl-tRNA synthetase: gltX (XBW1_1822).
2. L-Glutamyl-tRNA(Glu) => (S)-4-Amino-5-oxopentanoate. L-Glutamyl-tRNA(Glu) + NADPH + H+ <=> (S)-4-Amino-5-oxopentanoate + tRNA(Glu) + NADP+ (R04109, EC 1.2.1.70). Catalysed by glutamyl-tRNA reductase: hemA (XBW1_1910).
3. (S)-4-Amino-5-oxopentanoate => 5-Aminolevulinate. 5-Aminolevulinate <=> (S)-4-Amino-5-oxopentanoate (R02272, EC 5.4.3.8). Catalysed by glutamate-1-semialdehyde 2,1-aminomutase: hemL (XBW1_3966).
4. 5-Aminolevulinate => Porphobilinogen. 2 5-Aminolevulinate <=> Porphobilinogen + 2 H2O (R00036, EC 4.2.1.24). Catalysed by porphobilinogen synthase: hemB (XBW1_4070).
5. Porphobilinogen => Hydroxymethylbilane. 4 Porphobilinogen + H2O <=> Hydroxymethylbilane + 4 Ammonia (R00084, EC 2.5.1.61). Catalysed by hydroxymethylbilane synthase: hemC (XBW1_4516).
6. Hydroxymethylbilane => Uroporphyrinogen III. Hydroxymethylbilane <=> Uroporphyrinogen III + H2O (R03165, EC 4.2.1.75). Catalysed by uroporphyrinogen-III synthase: hemD (XBW1_4517).
7. Uroporphyrinogen III => Coproporphyrinogen III. Uroporphyrinogen III <=> Coproporphyrinogen III + 4 CO2 (R03197, EC 4.1.1.37). Catalysed by uroporphyrinogen decarboxylase: hemE (XBW1_0436).
8. Coproporphyrinogen III => Protoporphyrinogen IX. Coproporphyrinogen III + Oxygen <=> Protoporphyrinogen IX + 2 CO2 + 2 H2O (R03220, EC 1.3.3.3). Catalysed by coproporphyrinogen III oxidase: hemF (XBW1_1803). Alternatively: Coproporphyrinogen III + 2 S-Adenosyl-L-methionine <=> Protoporphyrinogen IX + 2 CO2 + 2 L-Methionine + 2 5'-Deoxyadenosine (R06895, EC 1.3.98.3). Catalysed by oxygen-independent coproporphyrinogen III oxidase: hemN (XBW1_0295).
9. Protoporphyrinogen IX => Protoporphyrin. Protoporphyrinogen IX + 3 Quinone <=> Protoporphyrin + 3 Hydroquinone (R09489, EC 1.3.5.3). Catalysed by menaquinone-dependent protoporphyrinogen oxidase: hemG (XBW1_4061).
10. Protoporphyrin => Heme. Protoporphyrin + Fe2+ <=> Heme + 2 H+ (R00310, EC 4.98.1.1). Catalysed by protoporphyrin/coproporphyrin ferrochelatase: hemH (XBW1_0906).

[Cobalamin biosynthesis, cobyrinate a,c-diamide => cobalamin (module M00122, complete in this genome)]
1. Cob(II)yrinate a,c diamide => Adenosyl cobyrinate a,c diamide. 2 ATP + 2 Cob(II)yrinate a,c diamide + [Reduced NADPH---hemoprotein reductase] <=> 2 Triphosphate + 2 Adenosyl cobyrinate a,c diamide + [Oxidized NADPH---hemoprotein reductase] (R12184, EC 2.5.1.17). Catalysed by cob(I)alamin adenosyltransferase: btuR (XBW1_2025).
2. Adenosyl cobyrinate a,c diamide => Adenosyl cobyrinate hexaamide. Adenosyl cobyrinate a,c diamide + 4 L-Glutamine + 4 ATP + 4 H2O <=> Adenosyl cobyrinate hexaamide + 4 L-Glutamate + 4 Orthophosphate + 4 ADP (R05225, EC 6.3.5.10). Catalysed by adenosylcobyric acid synthase: cobQ (XBW1_1574).
3. Adenosyl cobyrinate hexaamide => Adenosyl cobinamide. ATP + Adenosyl cobyrinate hexaamide + (R)-1-Aminopropan-2-ol <=> ADP + Orthophosphate + Adenosyl cobinamide (R07302, EC 6.3.1.10). Catalysed by adenosylcobinamide-phosphate synthase: cobD (XBW1_1559).
4. Adenosyl cobinamide => Adenosyl cobinamide phosphate. Adenosyl cobinamide + ATP <=> Adenosyl cobinamide phosphate + ADP (R05221, EC 2.7.1.156). Catalysed by adenosylcobinamide kinase / adenosylcobinamide-phosphate guanylyltransferase: cobU (XBW1_1575). Alternatively: Adenosyl cobinamide + GTP <=> Adenosyl cobinamide phosphate + GDP (R06558, EC 2.7.1.156). Catalysed by adenosylcobinamide kinase / adenosylcobinamide-phosphate guanylyltransferase: cobU.
* Alternative to steps 3-4: Adenosyl cobyrinate hexaamide => Adenosyl cobinamide phosphate. Adenosyl cobyrinate hexaamide + D-1-Aminopropan-2-ol O-phosphate + ATP <=> Adenosyl cobinamide phosphate + ADP + Orthophosphate (R06529, EC 6.3.1.10). Catalysed by adenosylcobinamide-phosphate synthase: cobD.
5. Adenosyl cobinamide phosphate => Adenosine-GDP-cobinamide. Adenosyl cobinamide phosphate + GTP <=> Adenosine-GDP-cobinamide + Diphosphate (R05222, EC 2.7.7.62). Catalysed by adenosylcobinamide kinase / adenosylcobinamide-phosphate guanylyltransferase: cobU.
6. New starting compound: Dimethylbenzimidazole => N1-(5-Phospho-alpha-D-ribosyl)-5,6-dimethylbenzimidazole. Nicotinate D-ribonucleotide + Dimethylbenzimidazole <=> Nicotinate + N1-(5-Phospho-alpha-D-ribosyl)-5,6-dimethylbenzimidazole + H+ (R04148, EC 2.4.2.21). Catalysed by nicotinate-nucleotide--dimethylbenzimidazole phosphoribosyltransferase: cobT (XBW1_1578).
7. N1-(5-Phospho-alpha-D-ribosyl)-5,6-dimethylbenzimidazole => alpha-Ribazole. N1-(5-Phospho-alpha-D-ribosyl)-5,6-dimethylbenzimidazole + H2O <=> alpha-Ribazole + Orthophosphate (R04594, EC 3.1.3.73). Catalysed by alpha-ribazole phosphatase: cobC (XBW1_1577).
8. Adenosine-GDP-cobinamide + alpha-Ribazole => Cobamide coenzyme. Cobamide coenzyme + GMP <=> Adenosine-GDP-cobinamide + alpha-Ribazole (R05223, EC 2.7.8.26). Catalysed by adenosylcobinamide-GDP ribazoletransferase: cobS (XBW1_1576).

[Pimeloyl-ACP biosynthesis, BioC-BioH pathway, malonyl-ACP => pimeloyl-ACP (module M00572, complete in this genome)]
1. Malonyl-[acyl-carrier protein] => Malonyl-[acp] methyl ester. S-Adenosyl-L-methionine + Malonyl-[acyl-carrier protein] <=> S-Adenosyl-L-homocysteine + Malonyl-[acp] methyl ester (R09543, EC 2.1.1.197). Catalysed by malonyl-CoA O-methyltransferase: bioC (XBW1_3461).
2. Malonyl-[acp] methyl ester => 3-Ketoglutaryl-[acp] methyl ester. Malonyl-[acp] methyl ester + Malonyl-[acyl-carrier protein] <=> 3-Ketoglutaryl-[acp] methyl ester + CO2 + Acyl-carrier protein (R10115, EC 2.3.1.179, 2.3.1.41). Catalysed by 3-oxoacyl-[acyl-carrier-protein] synthase I: XBW1_0619, fabB (XBW1_3180); 3-oxoacyl-[acyl-carrier-protein] synthase II: XBW1_0616, fabF (XBW1_2487), XBW1_3737, XBW1_3971, XBW1_4764.
3. 3-Ketoglutaryl-[acp] methyl ester => 3-Hydroxyglutaryl-[acp] methyl ester. 3-Ketoglutaryl-[acp] methyl ester + NADPH + H+ <=> 3-Hydroxyglutaryl-[acp] methyl ester + NADP+ (R10116, EC 1.1.1.100). Catalysed by 3-oxoacyl-[acyl-carrier protein] reductase: fabG (XBW1_0617), XBW1_1580, fabG (XBW1_2489), fabG (XBW1_3130), yjgI (XBW1_4247), fabG (XBW1_4761).
4. 3-Hydroxyglutaryl-[acp] methyl ester => Enoylglutaryl-[acp] methyl ester. 3-Hydroxyglutaryl-[acp] methyl ester <=> Enoylglutaryl-[acp] methyl ester + H2O (R10117, EC 4.2.1.59). Catalysed by 3-hydroxyacyl-[acyl-carrier-protein] dehydratase: XBW1_3967, XBW1_3968, fabZ (XBW1_4161).
5. Enoylglutaryl-[acp] methyl ester => Glutaryl-[acp] methyl ester. Enoylglutaryl-[acp] methyl ester + NADPH + H+ <=> Glutaryl-[acp] methyl ester + NADP+ (R10118, EC 1.3.1.10). Catalysed by enoyl-[acyl-carrier protein] reductase I: fabI (XBW1_2965).
6. Glutaryl-[acp] methyl ester => 3-Ketopimeloyl-[acp] methyl ester. Glutaryl-[acp] methyl ester + Malonyl-[acyl-carrier protein] <=> 3-Ketopimeloyl-[acp] methyl ester + CO2 + Acyl-carrier protein (R10119, EC 2.3.1.179, 2.3.1.41). Catalysed by 3-oxoacyl-[acyl-carrier-protein] synthase I: XBW1_0619, fabB; 3-oxoacyl-[acyl-carrier-protein] synthase II: XBW1_0616, fabF, XBW1_3737, XBW1_3971, XBW1_4764.
7. 3-Ketopimeloyl-[acp] methyl ester => 3-Hydroxypimeloyl-[acp] methyl ester. 3-Ketopimeloyl-[acp] methyl ester + NADPH + H+ <=> 3-Hydroxypimeloyl-[acp] methyl ester + NADP+ (R10120, EC 1.1.1.100). Catalysed by 3-oxoacyl-[acyl-carrier protein] reductase: fabG, XBW1_1580, yjgI.
8. 3-Hydroxypimeloyl-[acp] methyl ester => Enoylpimeloyl-[acp] methyl ester. 3-Hydroxypimeloyl-[acp] methyl ester <=> Enoylpimeloyl-[acp] methyl ester + H2O (R10121, EC 4.2.1.59). Catalysed by 3-hydroxyacyl-[acyl-carrier-protein] dehydratase: XBW1_3967, XBW1_3968, fabZ.
9. Enoylpimeloyl-[acp] methyl ester => Pimeloyl-[acyl-carrier protein] methyl ester. Enoylpimeloyl-[acp] methyl ester + NADPH + H+ <=> Pimeloyl-[acyl-carrier protein] methyl ester + NADP+ (R10122, EC 1.3.1.10). Catalysed by enoyl-[acyl-carrier protein] reductase I: fabI.
10. Pimeloyl-[acyl-carrier protein] methyl ester => Pimeloyl-[acyl-carrier protein]. Pimeloyl-[acyl-carrier protein] methyl ester + H2O <=> Pimeloyl-[acyl-carrier protein] + Methanol (R09725, EC 3.1.1.85). Catalysed by pimeloyl-[acyl-carrier protein] methyl ester esterase: bioH (XBW1_0330).

[Riboflavin biosynthesis, plants and bacteria, GTP => riboflavin/FMN/FAD (module M00125, complete in this genome)]
1. GTP => 2,5-Diamino-6-(5-phospho-D-ribosylamino)pyrimidin-4(3H)-one. GTP + 4 H2O <=> Formate + 2,5-Diamino-6-(5-phospho-D-ribosylamino)pyrimidin-4(3H)-one + 2 Orthophosphate (R00425, EC 3.5.4.25). Catalysed by GTP cyclohydrolase II: ribA (XBW1_2035).
2. 2,5-Diamino-6-(5-phospho-D-ribosylamino)pyrimidin-4(3H)-one => 5-Amino-6-(5'-phosphoribosylamino)uracil. 2,5-Diamino-6-(5-phospho-D-ribosylamino)pyrimidin-4(3H)-one + H2O <=> 5-Amino-6-(5'-phosphoribosylamino)uracil + Ammonia (R03459, EC 3.5.4.26). Catalysed by diaminohydroxyphosphoribosylaminopyrimidine deaminase / 5-amino-6-(5-phosphoribosylamino)uracil reductase: ribD (XBW1_0975).
3. 5-Amino-6-(5'-phosphoribosylamino)uracil => 5-Amino-6-(5'-phospho-D-ribitylamino)uracil. 5-Amino-6-(5'-phospho-D-ribitylamino)uracil + NADP+ <=> 5-Amino-6-(5'-phosphoribosylamino)uracil + NADPH + H+ (R03458, EC 1.1.1.193). Catalysed by diaminohydroxyphosphoribosylaminopyrimidine deaminase / 5-amino-6-(5-phosphoribosylamino)uracil reductase: ribD.
4. 5-Amino-6-(5'-phospho-D-ribitylamino)uracil => 5-Amino-6-(1-D-ribitylamino)uracil. 5-Amino-6-(5'-phospho-D-ribitylamino)uracil + H2O <=> 5-Amino-6-(1-D-ribitylamino)uracil + Orthophosphate (R07280, EC 3.1.3.104). Catalysed by FMN hydrolase / 5-amino-6-(5-phospho-D-ribitylamino)uracil phosphatase: XBW1_4505.
5. New starting compound: D-Ribulose 5-phosphate => L-3,4-Dihydroxybutan-2-one 4-phosphate. D-Ribulose 5-phosphate <=> L-3,4-Dihydroxybutan-2-one 4-phosphate + Formate (R07281, EC 4.1.99.12). Catalysed by 3,4-dihydroxy 2-butanone 4-phosphate synthase: ribB (XBW1_0671).
6. 5-Amino-6-(1-D-ribitylamino)uracil + L-3,4-Dihydroxybutan-2-one 4-phosphate => 6,7-Dimethyl-8-(D-ribityl)lumazine. 5-Amino-6-(1-D-ribitylamino)uracil + L-3,4-Dihydroxybutan-2-one 4-phosphate <=> 6,7-Dimethyl-8-(D-ribityl)lumazine + 2 H2O + Orthophosphate (R04457, EC 2.5.1.78). Catalysed by 6,7-dimethyl-8-ribityllumazine synthase: ribH (XBW1_0974).
7. 6,7-Dimethyl-8-(D-ribityl)lumazine => Riboflavin. 2 6,7-Dimethyl-8-(D-ribityl)lumazine <=> Riboflavin + 5-Amino-6-(1-D-ribitylamino)uracil (R00066, EC 2.5.1.9). Catalysed by riboflavin synthase: ribE (XBW1_0884), ribE (XBW1_2984).
8. Riboflavin => FMN. ATP + Riboflavin <=> ADP + FMN (R00549, EC 2.7.1.26). Catalysed by riboflavin kinase / FMN adenylyltransferase: ribF (XBW1_1063).
9. FMN => FAD. ATP + FMN <=> Diphosphate + FAD (R00161, EC 2.7.7.2). Catalysed by riboflavin kinase / FMN adenylyltransferase: ribF.

[Ubiquinone biosynthesis, prokaryotes, chorismate (+ polyprenyl-PP) => ubiquinol (module M00117, complete in this genome)]
1. Chorismate <=> 4-Hydroxybenzoate. 4-Hydroxybenzoate + Pyruvate <=> Chorismate (R01302, EC 4.1.3.40). Catalysed by chorismate lyase: ubiC (XBW1_4125).
2. 4-Hydroxybenzoate + all-trans-Polyprenyl diphosphate => 4-Hydroxy-3-polyprenylbenzoate. all-trans-Polyprenyl diphosphate + 4-Hydroxybenzoate <=> 4-Hydroxy-3-polyprenylbenzoate + Diphosphate (R05000, EC 2.5.1.39). Catalysed by 4-hydroxybenzoate polyprenyltransferase: ubiA (XBW1_4124).
3. 4-Hydroxy-3-polyprenylbenzoate => 2-Polyprenylphenol. 2-Polyprenylphenol + CO2 <=> 4-Hydroxy-3-polyprenylbenzoate (R04985, EC 4.1.1.98). Catalysed by 4-hydroxy-3-polyprenylbenzoate decarboxylase: ubiD (XBW1_4068); flavin prenyltransferase: ubiX (XBW1_3122).
4. 2-Polyprenylphenol => 2-Polyprenyl-6-hydroxyphenol. 2-Polyprenylphenol + NADPH + H+ + Oxygen <=> 2-Polyprenyl-6-hydroxyphenol + NADP+ + H2O (R08768, EC 1.14.13.240). Catalysed by 2-polyprenylphenol 6-hydroxylase: visC (XBW1_3874).
5. 2-Polyprenyl-6-hydroxyphenol => 2-Polyprenyl-6-methoxyphenol. 2-Polyprenyl-6-hydroxyphenol + S-Adenosyl-L-methionine <=> 2-Polyprenyl-6-methoxyphenol + S-Adenosyl-L-homocysteine (R08769, EC 2.1.1.222). Catalysed by 2-polyprenyl-6-hydroxyphenyl methylase / 3-demethylubiquinone-9 3-methyltransferase: ubiG (XBW1_2762).
6. 2-Polyprenyl-6-methoxyphenol => 2-Methoxy-6-all-trans-polyprenyl-1,4-benzoquinol. 2-Polyprenyl-6-methoxyphenol + Oxygen <=> 2-Methoxy-6-all-trans-polyprenyl-1,4-benzoquinol + H2O (R12658, EC 1.14.13.-). Catalysed by 2-octaprenyl-6-methoxyphenol hydroxylase: ubiH (XBW1_3875).
7. 2-Methoxy-6-all-trans-polyprenyl-1,4-benzoquinol => 5-Methoxy-2-methyl-3-(all-trans-polyprenyl)benzene-1,4-diol. S-Adenosyl-L-methionine + 2-Methoxy-6-all-trans-polyprenyl-1,4-benzoquinol <=> S-Adenosyl-L-homocysteine + 5-Methoxy-2-methyl-3-(all-trans-polyprenyl)benzene-1,4-diol (R09737, EC 2.1.1.201). Catalysed by demethylmenaquinone methyltransferase / 2-methoxy-6-polyprenyl-1,4-benzoquinol methylase: ubiE (XBW1_4076).
8. 5-Methoxy-2-methyl-3-(all-trans-polyprenyl)benzene-1,4-diol => 3-Demethylubiquinol. 5-Methoxy-2-methyl-3-(all-trans-polyprenyl)benzene-1,4-diol + Reduced acceptor + Oxygen <=> 3-Demethylubiquinol + Acceptor + H2O (R12067, EC 1.14.99.60). Catalysed by 3-demethoxyubiquinol 3-hydroxylase: ubiF (XBW1_3562).
9. 3-Demethylubiquinol => Ubiquinol. S-Adenosyl-L-methionine + 3-Demethylubiquinol <=> S-Adenosyl-L-homocysteine + Ubiquinol (R12657, EC 2.1.1.64). Catalysed by 2-polyprenyl-6-hydroxyphenyl methylase / 3-demethylubiquinone-9 3-methyltransferase: ubiG.

[Thiamine biosynthesis, prokaryotes, AIR (+ DXP/tyrosine) => TMP/TPP (module M00127, complete in this genome)]
1. Sulfur-carrier protein => Adenylyl-[sulfur-carrier protein]. Sulfur-carrier protein + ATP <=> Adenylyl-[sulfur-carrier protein] + Diphosphate (R07459, EC 2.7.7.73). Catalysed by sulfur carrier protein ThiS adenylyltransferase: thiF (XBW1_0430).
2. Adenylyl-[sulfur-carrier protein] => Thiocarboxy-[sulfur-carrier protein]. [Enzyme]-S-sulfanylcysteine + Adenylyl-[sulfur-carrier protein] + Reduced acceptor <=> AMP + Thiocarboxy-[sulfur-carrier protein] + [Enzyme]-cysteine + Acceptor (R07461, EC 2.8.1.4). Catalysed by tRNA uracil 4-sulfurtransferase: thiI (XBW1_0959).
3. New starting compound: L-Tyrosine => Iminoglycine. L-Tyrosine + S-Adenosyl-L-methionine + Reduced acceptor <=> Iminoglycine + 4-Cresol + 5'-Deoxyadenosine + L-Methionine + Acceptor (R10246, EC 4.1.99.19). Catalysed by 2-iminoacetate synthase: thiH (XBW1_0427).
4. 1-Deoxy-D-xylulose 5-phosphate + Iminoglycine + Thiocarboxy-[sulfur-carrier protein] => 2-[(2R,5Z)-2-Carboxy-4-methylthiazol-5(2H)-ylidene]ethyl phosphate. 1-Deoxy-D-xylulose 5-phosphate + Iminoglycine + Thiocarboxy-[sulfur-carrier protein] <=> 2-[(2R,5Z)-2-Carboxy-4-methylthiazol-5(2H)-ylidene]ethyl phosphate + Sulfur-carrier protein + 2 H2O (R10247, EC 2.8.1.10). Catalysed by thiazole synthase: thiG (XBW1_0428).
5. 2-[(2R,5Z)-2-Carboxy-4-methylthiazol-5(2H)-ylidene]ethyl phosphate => 2-(2-Carboxy-4-methylthiazol-5-yl)ethyl phosphate. Reaction R09977. No gene is listed for this step.
6. New starting compound: Aminoimidazole ribotide => 4-Amino-2-methyl-5-(phosphooxymethyl)pyrimidine. Aminoimidazole ribotide + S-Adenosyl-L-methionine <=> 4-Amino-2-methyl-5-(phosphooxymethyl)pyrimidine + 5'-Deoxyadenosine + L-Methionine + Formate + CO (R03472, EC 4.1.99.17). Catalysed by phosphomethylpyrimidine synthase: thiC (XBW1_0432).
7. 4-Amino-2-methyl-5-(phosphooxymethyl)pyrimidine => 4-Amino-5-hydroxymethyl-2-methylpyrimidine diphosphate. ATP + 4-Amino-2-methyl-5-(phosphooxymethyl)pyrimidine <=> ADP + 4-Amino-5-hydroxymethyl-2-methylpyrimidine diphosphate (R04509, EC 2.7.4.7). Catalysed by hydroxymethylpyrimidine/phosphomethylpyrimidine kinase: thiD (XBW1_2418).
8. 4-Amino-5-hydroxymethyl-2-methylpyrimidine diphosphate + 2-(2-Carboxy-4-methylthiazol-5-yl)ethyl phosphate => Thiamin monophosphate. 4-Amino-5-hydroxymethyl-2-methylpyrimidine diphosphate + 2-(2-Carboxy-4-methylthiazol-5-yl)ethyl phosphate <=> Thiamin monophosphate + Diphosphate + CO2 (R10712, EC 2.5.1.3). Catalysed by thiamine-phosphate pyrophosphorylase: thiE (XBW1_0431).
9. Thiamin monophosphate => Thiamin diphosphate. ATP + Thiamin monophosphate <=> ADP + Thiamin diphosphate (R00617, EC 2.7.4.16). Catalysed by thiamine-monophosphate kinase: thiL (XBW1_0972).

[Siroheme biosynthesis, glutamyl-tRNA => siroheme (module M00846, complete in this genome)]
1. L-Glutamyl-tRNA(Glu) => (S)-4-Amino-5-oxopentanoate. Reaction R04109 (hemA), as in step 2 of module M00121.
2. (S)-4-Amino-5-oxopentanoate => 5-Aminolevulinate. Reaction R02272 (hemL), as in step 3 of module M00121.
3. 5-Aminolevulinate => Porphobilinogen. Reaction R00036 (hemB), as in step 4 of module M00121.
4. Porphobilinogen => Hydroxymethylbilane. Reaction R00084 (hemC), as in step 5 of module M00121.
5. Hydroxymethylbilane => Uroporphyrinogen III. Reaction R03165 (hemD), as in step 6 of module M00121.
6. Uroporphyrinogen III => Precorrin 2. 2 S-Adenosyl-L-methionine + Uroporphyrinogen III <=> 2 S-Adenosyl-L-homocysteine + Precorrin 2 (R03194, EC 2.1.1.107). Catalysed by uroporphyrin-III C-methyltransferase / precorrin-2 dehydrogenase / sirohydrochlorin ferrochelatase: cysG (XBW1_4049); uroporphyrin-III C-methyltransferase: XBW1_1557; uroporphyrin-III C-methyltransferase: hemX (XBW1_4518).
7. Precorrin 2 => Sirohydrochlorin. Precorrin 2 + NAD+ <=> Sirohydrochlorin + NADH + H+ (R03947, EC 1.3.1.76). Catalysed by uroporphyrin-III C-methyltransferase / precorrin-2 dehydrogenase / sirohydrochlorin ferrochelatase: cysG.
8. Sirohydrochlorin => Siroheme. Siroheme + 2 H+ <=> Fe2+ + Sirohydrochlorin (R02864, EC 4.99.1.4). Catalysed by uroporphyrin-III C-methyltransferase / precorrin-2 dehydrogenase / sirohydrochlorin ferrochelatase: cysG.

[Tetrahydrofolate biosynthesis, GTP => THF (module M00126, complete in this genome)]
1. GTP => Formamidopyrimidine nucleoside triphosphate. GTP + H2O <=> Formamidopyrimidine nucleoside triphosphate (R00428, EC 3.5.4.16). Catalysed by GTP cyclohydrolase IA: folE (XBW1_3401).
2. Formamidopyrimidine nucleoside triphosphate => 2,5-Diaminopyrimidine nucleoside triphosphate. Formamidopyrimidine nucleoside triphosphate + H2O <=> 2,5-Diaminopyrimidine nucleoside triphosphate + Formate (R05046, EC 3.5.4.16). Catalysed by GTP cyclohydrolase IA: folE.
3. 2,5-Diaminopyrimidine nucleoside triphosphate <=> 2,5-Diamino-6-(5'-triphosphoryl-3',4'-trihydroxy-2'-oxopentyl)-amino-4-oxopyrimidine (R05048, EC 3.5.4.16). Catalysed by GTP cyclohydrolase IA: folE.
4. 2,5-Diamino-6-(5'-triphosphoryl-3',4'-trihydroxy-2'-oxopentyl)-amino-4-oxopyrimidine => 7,8-Dihydroneopterin 3'-triphosphate. 7,8-Dihydroneopterin 3'-triphosphate + H2O <=> 2,5-Diamino-6-(5'-triphosphoryl-3',4'-trihydroxy-2'-oxopentyl)-amino-4-oxopyrimidine (R04639, EC 3.5.4.16). Catalysed by GTP cyclohydrolase IA: folE.
5. 7,8-Dihydroneopterin 3'-triphosphate => Dihydroneopterin phosphate. 7,8-Dihydroneopterin 3'-triphosphate + H2O <=> Dihydroneopterin phosphate + Diphosphate (R04638, EC 3.6.1.67). Catalysed by dihydroneopterin triphosphate diphosphatase: nudB (XBW1_1940).
6. Dihydroneopterin phosphate => 7,8-Dihydroneopterin. Reaction R04621. No gene is listed for this step.
7. 7,8-Dihydroneopterin => 6-(Hydroxymethyl)-7,8-dihydropterin. 7,8-Dihydroneopterin <=> Glycolaldehyde + 6-(Hydroxymethyl)-7,8-dihydropterin (R03504, EC 4.1.2.25). Catalysed by 7,8-dihydroneopterin aldolase/epimerase/oxygenase: folB (XBW1_0664).
8. 6-(Hydroxymethyl)-7,8-dihydropterin => 6-Hydroxymethyl-7,8-dihydropterin diphosphate. ATP + 6-(Hydroxymethyl)-7,8-dihydropterin <=> AMP + 6-Hydroxymethyl-7,8-dihydropterin diphosphate (R03503, EC 2.7.6.3). Catalysed by 2-amino-4-hydroxy-6-hydroxymethyldihydropteridine diphosphokinase: folK (XBW1_3987).
9. From the product of step 7: 6-(Hydroxymethyl)-7,8-dihydropterin => Dihydropteroate. 6-(Hydroxymethyl)-7,8-dihydropterin + 4-Aminobenzoate <=> Dihydropteroate + H2O (R03066, EC 2.5.1.15). Catalysed by dihydropteroate synthase: folP (XBW1_4419).
10. From the product of step 8: 6-Hydroxymethyl-7,8-dihydropterin diphosphate => Dihydropteroate. 6-Hydroxymethyl-7,8-dihydropterin diphosphate + 4-Aminobenzoate <=> Diphosphate + Dihydropteroate (R03067, EC 2.5.1.15). Catalysed by dihydropteroate synthase: folP.
11. Dihydropteroate => Dihydrofolate. ATP + Dihydropteroate + L-Glutamate <=> ADP + Orthophosphate + Dihydrofolate (R02237, EC 6.3.2.12, 6.3.2.17). Catalysed by dihydrofolate synthase / folylpolyglutamate synthase: folC (XBW1_3118).
12. Dihydrofolate <=> Tetrahydrofolate. Tetrahydrofolate + NAD+ <=> Dihydrofolate + NADH + H+ (R00936, EC 1.5.1.3). Catalysed by dihydrofolate reductase: folA (XBW1_0683). Alternatively: Tetrahydrofolate + NADP+ <=> Dihydrofolate + NADPH + H+ (R00939, EC 1.5.1.3). Catalysed by dihydrofolate reductase: folA.

[Pyridoxal phosphate biosynthesis, erythrose-4P => pyridoxal-P (module M00124, complete in this genome)]
1. D-Erythrose 4-phosphate <=> 4-Phospho-D-erythronate. D-Erythrose 4-phosphate + NAD+ + H2O <=> 4-Phospho-D-erythronate + NADH + H+ (R01825, EC 1.2.1.72). Catalysed by D-erythrose 4-phosphate dehydrogenase: epd (XBW1_1440).
2. 4-Phospho-D-erythronate <=> 2-Oxo-3-hydroxy-4-phosphobutanoate. 4-Phospho-D-erythronate + NAD+ <=> 2-Oxo-3-hydroxy-4-phosphobutanoate + NADH + H+ (R04210, EC 1.1.1.290). Catalysed by erythronate-4-phosphate dehydrogenase: pdxB (XBW1_3113).
3. 2-Oxo-3-hydroxy-4-phosphobutanoate <=> O-Phospho-4-hydroxy-L-threonine. O-Phospho-4-hydroxy-L-threonine + 2-Oxoglutarate <=> 2-Oxo-3-hydroxy-4-phosphobutanoate + L-Glutamate (R05085, EC 2.6.1.52). Catalysed by phosphoserine aminotransferase: serC (XBW1_3326).
4. O-Phospho-4-hydroxy-L-threonine => 2-Amino-3-oxo-4-phosphonooxybutyrate. O-Phospho-4-hydroxy-L-threonine + NAD+ <=> 2-Amino-3-oxo-4-phosphonooxybutyrate + NADH + H+ (R05681, EC 1.1.1.262). Catalysed by 4-hydroxythreonine-4-phosphate dehydrogenase: pdxA (XBW1_0687).
5. 2-Amino-3-oxo-4-phosphonooxybutyrate => 3-Amino-2-oxopropyl phosphate. 2-Amino-3-oxo-4-phosphonooxybutyrate <=> 3-Amino-2-oxopropyl phosphate + CO2 (R07406, EC 1.1.1.262). Catalysed by 4-hydroxythreonine-4-phosphate dehydrogenase: pdxA.
6. 3-Amino-2-oxopropyl phosphate => Pyridoxine phosphate. 3-Amino-2-oxopropyl phosphate + 1-Deoxy-D-xylulose 5-phosphate <=> Pyridoxine phosphate + Orthophosphate + 2 H2O (R05838, EC 2.6.99.2). Catalysed by pyridoxine 5-phosphate synthase: pdxJ (XBW1_1666).
7. Pyridoxine phosphate => Pyridoxal phosphate. Pyridoxine phosphate + Oxygen <=> Hydrogen peroxide + Pyridoxal phosphate (R00278, EC 1.4.3.5). Catalysed by pyridoxamine 5'-phosphate oxidase: pdxH (XBW1_2969).

[De novo pyrimidine biosynthesis, glutamine (+ PRPP) => UMP (module M00051, complete in this genome)]
1. L-Glutamine => Carbamoyl phosphate. 2 ATP + L-Glutamine + HCO3- + H2O <=> 2 ADP + Orthophosphate + L-Glutamate + Carbamoyl phosphate (R00575, EC 6.3.5.5). Catalysed by carbamoyl-phosphate synthase large subunit: carB (XBW1_1042); carbamoyl-phosphate synthase small subunit: carA (XBW1_1043).
2. Carbamoyl phosphate => N-Carbamoyl-L-aspartate. Carbamoyl phosphate + L-Aspartate <=> Orthophosphate + N-Carbamoyl-L-aspartate (R01397, EC 2.1.3.2). Catalysed by aspartate carbamoyltransferase catalytic subunit: pyrB (XBW1_4378); aspartate carbamoyltransferase regulatory subunit: pyrI (XBW1_4384).
3. N-Carbamoyl-L-aspartate => (S)-Dihydroorotate. (S)-Dihydroorotate + H2O <=> N-Carbamoyl-L-aspartate (R01993, EC 3.5.2.3). Catalysed by dihydroorotase: XBW1_0137, pyrC (XBW1_2683).
4. (S)-Dihydroorotate => Orotate. (S)-Dihydroorotate + Quinone <=> Orotate + Hydroquinone (R01868, EC 1.3.5.2). Catalysed by dihydroorotate dehydrogenase: pyrD (XBW1_3278).
5. Orotate + 5-Phospho-alpha-D-ribose 1-diphosphate => Orotidine 5'-phosphate. Orotidine 5'-phosphate + Diphosphate <=> Orotate + 5-Phospho-alpha-D-ribose 1-diphosphate (R01870, EC 2.4.2.10). Catalysed by orotate phosphoribosyltransferase: pyrE (XBW1_4711).
6. Orotidine 5'-phosphate => UMP. Orotidine 5'-phosphate <=> UMP + CO2 (R00965, EC 4.1.1.23). Catalysed by orotidine-5'-phosphate decarboxylase: pyrF (XBW1_2038).
